KBase model GCF_001878675.1: Starch and sucrose metabolism
Organism: Virgibacillus halodenitrificans
3 reactions and 4 genes.
The model file names no subsystems; reactions are grouped by the subsystem or pathway that their identifiers have in BiGG, VMH, KEGG or MetaCyc, so a group may be only a fragment of its pathway.

1. maltose glucohydrolase (rxn00022_c0), EC 3.2.1.20
   H2O + Maltose -> 2 D-Glucose  (cytosol)
   Genes: BME96_RS15865

2. alpha,alpha-Trehalose-6-phosphate phosphoglucohydrolase (rxn00606_c0), EC 3.2.1.122, 3.2.1.93
   H2O + Trehalose 6-phosphate <-> D-Glucose + D-glucose-6-phosphate  (cytosol)
   Genes: treC

3. ATP:alpha-D-glucose-1-phosphate adenylyltransferase (rxn00695_c0), EC 2.7.7.27
   ATP + Glucose-1-phosphate <-> PPi + ADPglucose  (cytosol)
   Genes: glgD and BME96_RS05110